Folate metabolism in Comamonas aquatica DA1877
Subsystem of AGORA2 Comamonas aquatica DA1877, a genome-scale metabolic model of Comamonas aquatica DA1877, version 2.01. It holds 20 reactions and 12 genes.

reaction | equation | compartment | EC | gene rule | PMID
4-amino-4-deoxychorismate synthase | chorismate + L-glutamine → 4-amino-4-deoxychorismate + L-glutamate | cytosol | 2.6.1.85 | AX13_RS10095 or AX13_RS10095 or AX13_RS10970 | -
4-aminobenzoate synthase | 4-amino-4-deoxychorismate → 4-Aminobenzoate + H+ + Pyruvate | cytosol | 4.1.3.38 | AX13_RS10970 | -
dihydropteroate synthase | 2-Amino-4-hydroxy-6-hydroxymethyl-7,8-dihydropteridine + 4-Aminobenzoate → Dihydropteroate + H2O | cytosol | 2.5.1.15 | AX13_RS16455 | -
dihydrofolate synthase | ATP + Dihydropteroate + L-glutamate → ADP + 7,8-Dihydrofolate + H+ + phosphate | cytosol | 6.3.2.12 | AX13_RS14465 and AX13_RS14465 | -
dihydrofolate reductase | 7,8-Dihydrofolate + NADP+ ⇌ Folate + NADPH | cytosol | 1.5.1.3 | AX13_RS07615 | -
Dihydrofolate Reductase | 7,8-Dihydrofolate + H+ + NADPH ⇌ NADP+ + 5,6,7,8-Tetrahydrofolate | cytosol | 1.5.1.3 | AX13_RS07615 | -
TetrahydrofolateL-glutamate gamma-ligase (ADP-forming) | ATP + L-glutamate + 5,6,7,8-Tetrahydrofolate → ADP + H+ + phosphate + Tetrahydrofolyl-[Glu](2) | cytosol | 6.3.2.17 | AX13_RS14465 and AX13_RS14465 | -
dihydropteroate synthase | 2-Amino-4-hydroxy-6-hydroxymethyl-7,8-dihydropteridine diphosphate + 4-Aminobenzoate → Dihydropteroate + Diphosphate | cytosol | 2.5.1.15 | AX13_RS16455 | -
Folylpolyglutamate Synthetase (10Fthf) | 10-Formyltetrahydrofolate + ATP + 4 L-glutamate → 10-formyltetrahydrofolate-[Glu](5) + ADP + 3 H2O + H+ + phosphate | cytosol | 6.3.2.17 | AX13_RS14465 and AX13_RS14465 | -
dihydroneopterin aldolase | Dihydroneopterin → 2-Amino-4-hydroxy-6-hydroxymethyl-7,8-dihydropteridine + glycolaldehyde | cytosol | 4.1.2.25 | AX13_RS08895 | -
2-amino-4-hydroxy-6-hydroxymethyldihydropteridine diphosphokinase | 2-Amino-4-hydroxy-6-hydroxymethyl-7,8-dihydropteridine + ATP → 2-Amino-4-hydroxy-6-hydroxymethyl-7,8-dihydropteridine diphosphate + AMP + H+ | cytosol | 2.7.6.3 | AX13_RS11410 | -
5-Formethyltetrahydrofolate Cyclo-Ligase | 5-formyltetrahydrofolate(2-) + ATP → ADP + 5,10-Methenyltetrahydrofolate + phosphate | cytosol | 6.3.3.2 | AX13_RS08825 | -
Methenyltetrahydrofolate Cyclohydrolase | H2O + 5,10-Methenyltetrahydrofolate ⇌ 10-Formyltetrahydrofolate + H+ | cytosol | 3.5.4.9 | AX13_RS09450 and AX13_RS09450 | -
formyltetrahydrofolate deformylase | 10-Formyltetrahydrofolate + H2O → Formate + H+ + 5,6,7,8-Tetrahydrofolate | cytosol | 3.5.1.10 | AX13_RS10420 | -
Methylenetetrahydrofolate Dehydrogenase (NADP) | 5,10-Methylenetetrahydrofolate + NADP+ ⇌ 5,10-Methenyltetrahydrofolate + NADPH | cytosol | 1.5.1.5 | AX13_RS09450 and AX13_RS09450 | -
methylenetetrahydrofolate reductase NADPH2 | 5-Methyltetrahydrofolate + NADP+ ⇌ 2 H+ + 5,10-Methylenetetrahydrofolate + NADPH | cytosol | 1.5.1.20 | AX13_RS06645 | -
GTP 7, 8-8, 9-Dihydrolase | GTP + H2O → Formamidopyrimidine nucleoside triphosphate | cytosol | 3.5.4.16 | AX13_RS04415 | -
Formamidopyrimidine Nucleoside Triphosphate 7, 8-8, 9-Dihydrolase | Formamidopyrimidine nucleoside triphosphate + H2O → 2,5-Diaminopyrimidine nucleoside triphosphate + Formate + H+ | cytosol | 3.5.4.16 | AX13_RS04415 | -
GTP 7, 8-8, 9-Dihydrolase | 2,5-Diaminopyrimidine nucleoside triphosphate → 2,5-Diamino-6-(5-triphosphoryl-3,4-trihydroxy-2-oxopentyl)- amino-4-oxopyrimidine | cytosol | 3.5.4.16 | AX13_RS04415 | -
2-Amino-4-Hydroxy-6- (Erythro-1, 2, 3-Trihydroxypropyl) Dihydropteridine Triphosphate 7, 8-8, 9-Dihydrolase | 7,8-dihydroneopterin 3-triphosphate(4-) + H2O → 2,5-Diamino-6-(5-triphosphoryl-3,4-trihydroxy-2-oxopentyl)- amino-4-oxopyrimidine | cytosol | 3.5.4.16 | AX13_RS04415 | -